Lactobacillus paracasei strain RI-195 (Tjmoutinho/Lactobacillus): Streptomycin biosynthesis
Organism: Lacticaseibacillus paracasei
7 reactions and 10 genes.
The model file names no subsystems; reactions are grouped by the subsystem or pathway that their identifiers have in BiGG, VMH, KEGG or MetaCyc, so a group may be only a fragment of its pathway.

reaction | equation | compartment | EC | gene rule | PMID
dTTP:alpha-D-glucose-1-phosphate thymidylyltransferase | Glucose-1-phosphate + TTP <-> PPi + dTDPglucose | cytosol | 2.7.7.24 | 1597__SBML_DOTlSBML_DOT__peg_._1991 or 1597__SBML_DOTlSBML_DOT__peg_._2351 | -
dTDPglucose 4,6-hydro-lyase | dTDPglucose -> H2O + dTDP-4-oxo-6-deoxy-D-glucose | cytosol | 4.2.1.46 | 1597__SBML_DOTlSBML_DOT__peg_._262 or 1597__SBML_DOTlSBML_DOT__peg_._3056 | -
dTDP-4-dehydro-6-deoxy-D-glucose 3,5-epimerase | dTDP-4-oxo-6-deoxy-D-glucose <-> dTDP-4-oxo-L-rhamnose | cytosol | 5.1.3.13 | 1597__SBML_DOTlSBML_DOT__peg_._1992 | -
dTDP-6-deoxy-L-mannose:NADP+ 4-oxidoreductase | NADP + dTDP-rhamnose <-> NADPH + H+ + dTDP-4-oxo-L-rhamnose | cytosol | 1.1.1.133 | (1597__SBML_DOTlSBML_DOT__peg_._263 or 1597__SBML_DOTlSBML_DOT__peg_._3057) or (1597__SBML_DOTlSBML_DOT__peg_._263 or 1597__SBML_DOTlSBML_DOT__peg_._3057) | -
1D-myo-Inositol 3-phosphate phosphohydrolase | H2O + Inositol 3-phosphate -> Phosphate + L-Inositol | cytosol | 3.1.3.25 | 1597__SBML_DOTlSBML_DOT__peg_._1860 | -
ATP:streptomycin 6-phosphotransferase | ATP + Streptomycin <-> ADP + Streptomycin 6-phosphate | cytosol | 2.7.1.72 | 1597__SBML_DOTlSBML_DOT__peg_._2307 | -
ATP:D-glucose 6-phosphotransferase | ATP + D-Glucose <-> ADP + H+ + D-glucose-6-phosphate | cytosol | 2.7.1.1, 2.7.1.2 | 1597__SBML_DOTlSBML_DOT__peg_._2721 | -